One subsystem of metaCycRxns (SysBioChalmers/RAVEN), a genome-scale metabolic model of an organism or community that the file does not name: 4 reactions.

- (9Z,12Z,15Z)-octadecatrienoyl-containing glycerolipid + 2 FERROCYTOCHROME-B5 + O2 + 2 H+ => (6Z,9Z,12Z,15Z)-octadecatetraenoyl-containing glycerolipid + 2 Cytochromes-B-Oxidized + 2 H2O. alpha-linolenate Delta6-desaturase (EC 1.14.19.47), no gene assigned.
- (6Z,9Z,12Z,15Z)-octadecatetraenoyl-containing glycerolipid + 2 FERROCYTOCHROME-B5 + O2 + 2 H+ => CPD-17279 + 2 Cytochromes-B-Oxidized + 2 H2O. RXN-11682 (EC 1.14.19.38), no gene assigned.
- 2 FERROCYTOCHROME-B5 + (9Z,12Z)-octadeca-9,12-dienoyl-containing glycerolipid + O2 + 2 H+ => 2 Cytochromes-B-Oxidized + (6Z,9Z,12Z)-octadecatrienoyl-containing glycerolipid + 2 H2O. RXN-11680 (EC 1.14.19.47), no gene assigned.
- 2 FERROCYTOCHROME-B5 + (6Z,9Z,12Z)-octadecatrienoyl-containing glycerolipid + O2 + 2 H+ => CPD-17280 + 2 Cytochromes-B-Oxidized + 2 H2O. RXN-11681 (EC 1.14.19.38), no gene assigned.

Subsystem: dicranin biosynthesis